One subsystem of EMBL GEMs Sphingomonas paucimobilis NBRC 13935, a genome-scale metabolic model of Sphingomonas paucimobilis NBRC 13935: 8 reactions and 6 genes.
The model file names no subsystems; reactions are grouped by the subsystem or pathway that their identifiers have in BiGG, VMH, KEGG or MetaCyc, so a group may be only a fragment of its pathway.

- Acetate + ATP <=> Acetyl phosphate + ADP in the cytosol. Acetate kinase (EC 2.7.2.15), no gene assigned.
- Acetate + ATP + CoA => Acetyl-CoA + AMP + Diphosphate in the cytosol. Acetyl-CoA synthetase (EC 6.2.1.1), encoded by acs or acs.
- Acetol + H+ + NADPH => (S)-Propane-1,2-diol + NADP+ in the cytosol. Aldose reductase (acetol), no gene assigned.
- FAD + L-Malate => FADH2 + Oxaloacetate in the cytosol. (S)-Malate:(acceptor) oxidoreductase (EC 1.1.5.4), encoded by WP_037569278.1.
- H+ + Oxaloacetate => CO2 + Pyruvate in the cytosol. Oxaloacetate decarboxylase (EC 4.1.1.3), encoded by eda.
- Reduced glutathione + D-Lactaldehyde + NAD+ <=> H+ + (R)-S-Lactoylglutathione + NADH in the cytosol. D-Lactaldehyde NAD+ oxidoreductase (glutathione-formylating), encoded by I6G65_RS18265 or I6G65_RS14355.
- Acetaldehyde + H+ + NADH => Ethanol + NAD+ in the cytosol. Alcohol dehydrogenase  reverse rxn  acetaldehyde   ethanol (EC 1.1.1.71), encoded by adhP.
- Ethanol + NAD+ <=> Acetaldehyde + H+ + NADH in the cytosol. Alcohol dehydrogenase (ethanol) (EC 1.1.1.71), encoded by adhP or I6G65_RS14355.

Genes: acs, adhP, I6G65_RS14355, WP_037569278.1, I6G65_RS18265, eda

Subsystem: Pyruvate metabolism